Pathway: Carbon metabolism - Sulfolobus sp. E11-6
KEGG pathway sulo01200
Organism: Sulfolobus sp. E11-6 (Prokaryotes > Archaea > Thermoproteota > Sulfolobus)
The steps and any description are KEGG's general ones. This genome's genes are matched to them by orthology.
Class: Pathway map

Carbon metabolism is the most basic aspect of life. This map presents an overall view of central carbon metabolism, where the number of carbons is shown for each compound denoted by a circle, excluding a cofactor (CoA, CoM, THF, or THMPT) that is replaced by an asterisk. The map contains carbon utilization pathways of glycolysis (map00010), pentose phosphate pathway (map00030), and citrate cycle (map00020), and six known carbon fixation pathways (map00710 and map00720) as well as some pathways of methane metabolism (map00680). The six carbon fixation pathways are: (1) reductive pentose phosphate cycle (Calvin cycle) in plants and cyanobacteria that perform oxygenic photosynthesis, (2) reductive citrate cycle in photosynthetic green sulfur bacteria and some chemolithoautotrophs, (3) 3-hydroxypropionate bi-cycle in photosynthetic green nonsulfur bacteria, two variants of 4-hydroxybutyrate pathways in Crenarchaeota called (4) hydroxypropionate-hydroxybutyrate cycle and (5) dicarboxylate-hydroxybutyrate cycle, and (6) reductive acetyl-CoA pathway in methanogenic bacteria.

Hydroxypropionate-hydroxybutylate cycle (module M00375, complete in this genome):
Step 1: Acetyl-CoA => Malonyl-CoA. ATP + Acetyl-CoA + HCO3- <=> ADP + Orthophosphate + Malonyl-CoA (R00742, EC 6.4.1.2). Catalysed by acetyl-CoA/propionyl-CoA carboxylase: GFS33_08405; acetyl-CoA/propionyl-CoA carboxylase: GFS33_08415; biotin carboxyl carrier protein: GFS33_08410.
Step 2: Malonyl-CoA => 3-Oxopropanoate. 3-Oxopropanoate + CoA + NADP+ <=> Malonyl-CoA + NADPH + H+ (R00740, EC 1.2.1.75). Catalysed by malonyl-CoA/succinyl-CoA reductase (NADPH): asd (GFS33_06710).
Step 3: 3-Oxopropanoate => 3-Hydroxypropanoate. 3-Hydroxypropanoate + NADP+ <=> 3-Oxopropanoate + NADPH + H+ (R09289, EC 1.1.1.298). Catalysed by 3-hydroxypropionate dehydrogenase (NADP+): GFS33_00290.
Step 4: 3-Hydroxypropanoate => 3-Hydroxypropionyl-CoA. 3-Hydroxypropionyl-CoA + Diphosphate + AMP <=> 3-Hydroxypropanoate + CoA + ATP (R09286, EC 6.2.1.36). Catalysed by 3-hydroxypropionyl-coenzyme A synthetase: acs (GFS33_03560).
Step 5: 3-Hydroxypropionyl-CoA => Propenoyl-CoA. 3-Hydroxypropionyl-CoA <=> Propenoyl-CoA + H2O (R03045, EC 4.2.1.116). Catalysed by 3-hydroxypropionyl-coenzyme A dehydratase: GFS33_00250, GFS33_04315.
Step 6: Propenoyl-CoA => Propanoyl-CoA. Propanoyl-CoA + NADP+ <=> Propenoyl-CoA + NADPH + H+ (R00919, EC 1.3.1.84). Catalysed by acryloyl-coenzyme A reductase: GFS33_08240, GFS33_13105.
Step 7: Propanoyl-CoA => (S)-Methylmalonyl-CoA. ATP + Propanoyl-CoA + HCO3- <=> ADP + Orthophosphate + (S)-Methylmalonyl-CoA (R01859, EC 6.4.1.3). Catalysed by acetyl-CoA/propionyl-CoA carboxylase: GFS33_08405; acetyl-CoA/propionyl-CoA carboxylase: GFS33_08415; biotin carboxyl carrier protein: GFS33_08410.
Step 8: (S)-Methylmalonyl-CoA => (R)-Methylmalonyl-CoA. (R)-Methylmalonyl-CoA <=> (S)-Methylmalonyl-CoA (R02765, EC 5.1.99.1). Catalysed by methylmalonyl-CoA/ethylmalonyl-CoA epimerase: mce (GFS33_08600).
Step 9: (R)-Methylmalonyl-CoA <=> Succinyl-CoA (R00833, EC 5.4.99.2). Catalysed by methylmalonyl-CoA mutase, N-terminal domain: GFS33_08605; methylmalonyl-CoA mutase, C-terminal domain: GFS33_09300.
Step 10: Succinyl-CoA => Succinate semialdehyde. Succinyl-CoA + NADPH + H+ <=> Succinate semialdehyde + NADP+ + CoA (R09280, EC 1.2.1.76). Catalysed by malonyl-CoA/succinyl-CoA reductase (NADPH): asd; succinyl-CoA reductase: GFS33_10785.
Step 11: Succinate semialdehyde <=> 4-Hydroxybutanoic acid. 4-Hydroxybutanoic acid + NADP+ <=> Succinate semialdehyde + H+ + NADPH (R09281, EC 1.1.1.-). Catalysed by succinate semialdehyde reductase (NADPH): GFS33_01010.
Step 12: 4-Hydroxybutanoic acid => 4-Hydroxybutyryl-CoA. 4-Hydroxybutanoic acid + ATP + CoA <=> 4-Hydroxybutyryl-CoA + AMP + Diphosphate (R09279, EC 6.2.1.40). Catalysed by 4-hydroxybutyrate---CoA ligase (AMP-forming): GFS33_10670.
Step 13: 4-Hydroxybutyryl-CoA <=> Crotonoyl-CoA. 4-Hydroxybutyryl-CoA <=> Crotonoyl-CoA + H2O (R10782, EC 4.2.1.120). Catalysed by 4-hydroxybutyryl-CoA dehydratase / vinylacetyl-CoA-Delta-isomerase: GFS33_05550, GFS33_08205.
Step 14: Crotonoyl-CoA <=> (S)-3-Hydroxybutanoyl-CoA. (S)-3-Hydroxybutanoyl-CoA <=> Crotonoyl-CoA + H2O (R03026, EC 4.2.1.17). Catalysed by enoyl-CoA hydratase / 3-hydroxyacyl-CoA dehydrogenase: GFS33_04560, GFS33_04970, GFS33_08160.
Step 15: (S)-3-Hydroxybutanoyl-CoA <=> Acetoacetyl-CoA. (S)-3-Hydroxybutanoyl-CoA + NAD+ <=> Acetoacetyl-CoA + NADH + H+ (R01975, EC 1.1.1.35). Catalysed by enoyl-CoA hydratase / 3-hydroxyacyl-CoA dehydrogenase: GFS33_04560, GFS33_04970, GFS33_08160.
Step 16: Acetoacetyl-CoA <=> Acetyl-CoA. 2 Acetyl-CoA <=> CoA + Acetoacetyl-CoA (R00238, EC 2.3.1.9). Catalysed by acetyl-CoA C-acetyltransferase: GFS33_00785, GFS33_04960, GFS33_06135, GFS33_08810, GFS33_09710, GFS33_11245, GFS33_11250.

Semi-phosphorylative Entner-Doudoroff pathway, gluconate/galactonate => glycerate-3P (module M00633, complete in this genome):
Step 1: D-Gluconic acid => 2-Dehydro-3-deoxy-D-gluconate. D-Gluconic acid <=> 2-Dehydro-3-deoxy-D-gluconate + H2O (R01538, EC 4.2.1.140). Catalysed by gluconate/galactonate dehydratase: GFS33_03585.
Step 2: 2-Dehydro-3-deoxy-D-gluconate => 2-Dehydro-3-deoxy-6-phospho-D-gluconate. ATP + 2-Dehydro-3-deoxy-D-gluconate <=> ADP + 2-Dehydro-3-deoxy-6-phospho-D-gluconate (R01541, EC 2.7.1.178). Catalysed by 2-dehydro-3-deoxyglucono/galactono-kinase: GFS33_03595.
Step 3: 2-Dehydro-3-deoxy-6-phospho-D-gluconate <=> D-Glyceraldehyde 3-phosphate + Pyruvate (R05605, EC 4.1.2.55). Catalysed by 2-dehydro-3-deoxy-phosphogluconate/2-dehydro-3-deoxy-6-phosphogalactonate aldolase: GFS33_03590.
Step 4: New starting compound: D-Galactonate => 2-Dehydro-3-deoxy-D-galactonate. D-Galactonate <=> 2-Dehydro-3-deoxy-D-galactonate + H2O (R03033, EC 4.2.1.140). Catalysed by gluconate/galactonate dehydratase: GFS33_03585.
Step 5: 2-Dehydro-3-deoxy-D-galactonate => 2-Dehydro-3-deoxy-6-phospho-D-galactonate. ATP + 2-Dehydro-3-deoxy-D-galactonate <=> ADP + 2-Dehydro-3-deoxy-6-phospho-D-galactonate (R03387, EC 2.7.1.178). Catalysed by 2-dehydro-3-deoxyglucono/galactono-kinase: GFS33_03595.
Step 6: 2-Dehydro-3-deoxy-6-phospho-D-galactonate => D-Glyceraldehyde 3-phosphate. 2-Dehydro-3-deoxy-6-phospho-D-galactonate <=> Pyruvate + D-Glyceraldehyde 3-phosphate (R01064, EC 4.1.2.55). Catalysed by 2-dehydro-3-deoxy-phosphogluconate/2-dehydro-3-deoxy-6-phosphogalactonate aldolase: GFS33_03590.
Step 7: D-Glyceraldehyde 3-phosphate => 3-Phospho-D-glycerate. D-Glyceraldehyde 3-phosphate + NADP+ + H2O <=> 3-Phospho-D-glycerate + NADPH + H+ (R01058, EC 1.2.1.90). Catalysed by glyceraldehyde-3-phosphate dehydrogenase [NAD(P)+]: GFS33_03600. Alternatively: D-Glyceraldehyde 3-phosphate + NAD+ + H2O <=> 3-Phospho-D-glycerate + NADH + H+ (R10860, EC 1.2.1.90). Catalysed by glyceraldehyde-3-phosphate dehydrogenase [NAD(P)+]: GFS33_03600.

Glyoxylate cycle (module M00012, complete in this genome):
Step 1: Acetyl-CoA + Oxaloacetate <=> Citrate. Citrate + CoA <=> Acetyl-CoA + H2O + Oxaloacetate (R00351, EC 2.3.3.1). Catalysed by citrate synthase: GFS33_06325.
Step 2: Citrate => cis-Aconitate. Citrate <=> cis-Aconitate + H2O (R01325, EC 4.2.1.3). Catalysed by aconitate hydratase: acnA (GFS33_11890).
Step 3: cis-Aconitate => Isocitrate. Isocitrate <=> cis-Aconitate + H2O (R01900, EC 4.2.1.3). Catalysed by aconitate hydratase: acnA.
Step 4: Isocitrate => Glyoxylate. Isocitrate <=> Succinate + Glyoxylate (R00479, EC 4.1.3.1). Catalysed by isocitrate/methylisocitrate lyase: aceA (GFS33_10445).
Step 5: Acetyl-CoA + Glyoxylate <=> (S)-Malate. (S)-Malate + CoA <=> Acetyl-CoA + H2O + Glyoxylate (R00472, EC 2.3.3.9). Catalysed by malate synthase: GFS33_10440.
Step 6: (S)-Malate <=> Oxaloacetate. (S)-Malate + NAD+ <=> Oxaloacetate + NADH + H+ (R00342, EC 1.1.1.37). Catalysed by malate dehydrogenase: GFS33_06345.

Glycine cleavage system (module M00621, complete in this genome):
Step 1: Glycine + Lipoylprotein <=> [Protein]-S8-aminomethyldihydrolipoyllysine + CO2 (R03425, EC 1.4.4.2). Catalysed by glycine cleavage system P protein (glycine dehydrogenase) subunit 1: GFS33_12715; glycine cleavage system P protein (glycine dehydrogenase) subunit 2: GFS33_12720.
Step 2: [Protein]-S8-aminomethyldihydrolipoyllysine + Tetrahydrofolate <=> Dihydrolipoylprotein + 5,10-Methylenetetrahydrofolate + Ammonia (R04125, EC 2.1.2.10). Catalysed by glycine cleavage system T protein (aminomethyltransferase): gcvT (GFS33_12710).
Step 3: Dihydrolipoylprotein => Lipoylprotein. Dihydrolipoylprotein + NAD+ <=> Lipoylprotein + NADH + H+ (R03815, EC 1.8.1.4). Catalysed by dihydrolipoyl dehydrogenase: GFS33_09770, GFS33_11725.
Step 4: From the substrate of step 2: Glycine + Tetrahydrofolate => Ammonia + 5,10-Methylenetetrahydrofolate. Glycine + Tetrahydrofolate + NAD+ <=> 5,10-Methylenetetrahydrofolate + Ammonia + CO2 + NADH + H+ (R01221, EC 1.4.1.27). Catalysed by glycine cleavage system P protein (glycine dehydrogenase) subunit 1: GFS33_12715; glycine cleavage system P protein (glycine dehydrogenase) subunit 2: GFS33_12720; dihydrolipoyl dehydrogenase: GFS33_09770, GFS33_11725; glycine cleavage system T protein (aminomethyltransferase): gcvT; glycine cleavage system H protein: GFS33_11840, gcvH (GFS33_12020), gcvH (GFS33_12705).

Non-phosphorylative Entner-Doudoroff pathway, gluconate/galactonate => glycerate (module M00309, complete in this genome):
Step 1: D-Gluconic acid => 2-Dehydro-3-deoxy-D-gluconate. Reaction R01538 (GFS33_03585), as in step 1 of module M00633.
Step 2: 2-Dehydro-3-deoxy-D-gluconate <=> D-Glyceraldehyde + Pyruvate (R08570, EC 4.1.2.55). Catalysed by 2-dehydro-3-deoxy-phosphogluconate/2-dehydro-3-deoxy-6-phosphogalactonate aldolase: GFS33_03590.
Step 3: New starting compound: D-Galactonate => 2-Dehydro-3-deoxy-D-galactonate. Reaction R03033 (GFS33_03585), as in step 4 of module M00633.
Step 4: 2-Dehydro-3-deoxy-D-galactonate => D-Glyceraldehyde + Pyruvate. 2-Dehydro-3-deoxy-D-galactonate <=> Pyruvate + D-Glyceraldehyde (R10616, EC 4.1.2.55). Catalysed by 2-dehydro-3-deoxy-phosphogluconate/2-dehydro-3-deoxy-6-phosphogalactonate aldolase: GFS33_03590.
Step 5: D-Glyceraldehyde => D-Glycerate. D-Glyceraldehyde + H2O + Acceptor <=> D-Glycerate + Reduced acceptor (R10324, EC 1.2.99.8). Catalysed by glyceraldehyde dehydrogenase large subunit: GFS33_06065; glyceraldehyde dehydrogenase medium subunit: GFS33_06075; glyceraldehyde dehydrogenase small subunit: GFS33_06070.

Citrate cycle, first carbon oxidation, oxaloacetate => 2-oxoglutarate (module M00010, complete in this genome):
Step 1: Oxaloacetate + Acetyl-CoA <=> Citrate. Reaction R00351 (GFS33_06325), as in step 1 of module M00012.
Step 2: Citrate => Isocitrate. Reaction R01325 (acnA), as in step 2 of module M00012. Then: Reaction R01900 (acnA), as in step 3 of module M00012. Alternatively: Citrate <=> Isocitrate (R01324, EC 4.2.1.3). Catalysed by aconitate hydratase: acnA.
Step 3: Isocitrate => 2-Oxoglutarate. Isocitrate + NADP+ <=> Oxalosuccinate + NADPH + H+ (R01899, EC 1.1.1.42). Catalysed by isocitrate dehydrogenase: GFS33_06735. Then: Oxalosuccinate <=> 2-Oxoglutarate + CO2 (R00268, EC 1.1.1.42). Catalysed by isocitrate dehydrogenase: GFS33_06735. Alternatively: Isocitrate + NADP+ <=> 2-Oxoglutarate + CO2 + NADPH + H+ (R00267, EC 1.1.1.42). Catalysed by isocitrate dehydrogenase: GFS33_06735.

Pentose phosphate pathway, archaea, fructose-6P => ribose-5P (module M00580, complete in this genome):
Step 1: D-Fructose 6-phosphate <=> D-arabino-Hex-3-ulose 6-phosphate. D-arabino-Hex-3-ulose 6-phosphate <=> D-Fructose 6-phosphate (R05339, EC 5.3.1.27). Catalysed by 6-phospho-3-hexuloisomerase: hxlB (GFS33_02695).
Step 2: D-arabino-Hex-3-ulose 6-phosphate <=> D-Ribulose 5-phosphate. D-Ribulose 5-phosphate + Formaldehyde <=> D-arabino-Hex-3-ulose 6-phosphate (R05338, EC 4.1.2.43). Catalysed by 3-hexulose-6-phosphate synthase: GFS33_02415.
Step 3: D-Ribulose 5-phosphate <=> D-Ribose 5-phosphate. D-Ribose 5-phosphate <=> D-Ribulose 5-phosphate (R01056, EC 5.3.1.6). Catalysed by ribose 5-phosphate isomerase A: rpiA (GFS33_12405).

Dicarboxylate-hydroxybutyrate cycle (module M00374, partly present):
Step 1: Acetyl-CoA <=> Pyruvate. 2 Reduced ferredoxin + Acetyl-CoA + CO2 + 2 H+ <=> 2 Oxidized ferredoxin + Pyruvate + CoA (R01196, EC 1.2.7.1, 1.2.7.11). Catalysed by pyruvate ferredoxin oxidoreductase alpha subunit: GFS33_05455, GFS33_07960; pyruvate ferredoxin oxidoreductase beta subunit: GFS33_05460, GFS33_07810, GFS33_07965; pyruvate ferredoxin oxidoreductase delta subunit: GFS33_05450, GFS33_07800, GFS33_07955; pyruvate ferredoxin oxidoreductase gamma subunit: GFS33_05445, GFS33_07795; 2-oxoglutarate/2-oxoacid ferredoxin oxidoreductase subunit alpha: GFS33_05220; 2-oxoglutarate/2-oxoacid ferredoxin oxidoreductase subunit beta: GFS33_05215.
Step 2: Pyruvate => Phosphoenolpyruvate. ATP + Pyruvate + H2O <=> AMP + Phosphoenolpyruvate + Orthophosphate (R00199, EC 2.7.9.2). Catalysed by pyruvate, water dikinase: ppsA (GFS33_12880).
Step 3: Phosphoenolpyruvate => Oxaloacetate. Orthophosphate + Oxaloacetate <=> H2O + Phosphoenolpyruvate + CO2 (R00345, EC 4.1.1.31). Catalysed by phosphoenolpyruvate carboxylase: GFS33_07080.
Step 4: Oxaloacetate <=> (S)-Malate. Reaction R00342 (GFS33_06345), as in step 6 of module M00012.
Step 5: (S)-Malate <=> Fumarate. (S)-Malate <=> Fumarate + H2O (R01082, EC 4.2.1.2). Catalysed by fumarate hydratase, class II: GFS33_11965.
Step 6: Fumarate <=> Succinate. Quinone + Succinate <=> Hydroquinone + Fumarate (R02164, EC 1.3.5.1). Catalysed by succinate dehydrogenase flavoprotein subunit: GFS33_08900; succinate dehydrogenase iron-sulfur subunit: GFS33_08895; succinate dehydrogenase cytochrome b subunit: GFS33_08890; succinate dehydrogenase subunit D: GFS33_08885.
Step 7: Succinate <=> Succinyl-CoA. ATP + Succinate + CoA <=> ADP + Orthophosphate + Succinyl-CoA (R00405, EC 6.2.1.5). Catalysed by succinyl-CoA synthetase alpha subunit: sucD (GFS33_08290).
Step 8: Succinyl-CoA => Succinate semialdehyde. Reaction R09280 (asd, GFS33_10785), as in step 10 of module M00375.
Step 9: Succinate semialdehyde <=> 4-Hydroxybutanoic acid. Reaction R09281 (GFS33_01010), as in step 11 of module M00375.
Step 10: 4-Hydroxybutanoic acid => 4-Hydroxybutyryl-CoA. Reaction R09279 (GFS33_10670), as in step 12 of module M00375.
Step 11: 4-Hydroxybutyryl-CoA <=> Crotonoyl-CoA. Reaction R10782 (GFS33_05550, GFS33_08205), as in step 13 of module M00375.
Step 12: Crotonoyl-CoA <=> (S)-3-Hydroxybutanoyl-CoA. Reaction R03026 (GFS33_04560, GFS33_04970, GFS33_08160), as in step 14 of module M00375.
Step 13: (S)-3-Hydroxybutanoyl-CoA <=> Acetoacetyl-CoA. Reaction R01975 (GFS33_04560, GFS33_04970, GFS33_08160), as in step 15 of module M00375.
Step 14: Acetoacetyl-CoA <=> Acetyl-CoA. Reaction R00238 (GFS33_00785, GFS33_04960, GFS33_06135, GFS33_08810, GFS33_09710, GFS33_11245, GFS33_11250), as in step 16 of module M00375.

Glycolysis (Embden-Meyerhof pathway), glucose => pyruvate (module M00001, partly present):
Step 1: alpha-D-Glucose => alpha-D-Glucose 6-phosphate. Reaction R01786 or R02189 or R09085. No gene is listed for this step.
Step 2: alpha-D-Glucose 6-phosphate <=> D-Fructose 6-phosphate (R13199, EC 5.3.1.9). Catalysed by glucose/mannose-6-phosphate isomerase: GFS33_09220.
Step 3: D-Fructose 6-phosphate => D-Fructose 1,6-bisphosphate. Reaction R00756 or R05805. No gene is listed for this step.
Step 4: D-Fructose 1,6-bisphosphate <=> Glycerone phosphate + D-Glyceraldehyde 3-phosphate (R01068, EC 4.1.2.13). Catalysed by fructose 1,6-bisphosphate aldolase/phosphatase: GFS33_01975; fructose-bisphosphate aldolase, class I: GFS33_03465.
Step 5: Glycerone phosphate <=> D-Glyceraldehyde 3-phosphate. D-Glyceraldehyde 3-phosphate <=> Glycerone phosphate (R01015, EC 5.3.1.1). Catalysed by triosephosphate isomerase (TIM): tpiA (GFS33_06310).
Step 6: D-Glyceraldehyde 3-phosphate <=> 3-Phospho-D-glyceroyl phosphate. D-Glyceraldehyde 3-phosphate + Orthophosphate + NAD+ <=> 3-Phospho-D-glyceroyl phosphate + NADH + H+ (R01061, EC 1.2.1.59). Catalysed by glyceraldehyde-3-phosphate dehydrogenase (NAD(P)+) (phosphorylating): GFS33_00760. Alternatively: D-Glyceraldehyde 3-phosphate + Orthophosphate + NADP+ <=> 3-Phospho-D-glyceroyl phosphate + NADPH + H+ (R01063, EC 1.2.1.59). Catalysed by glyceraldehyde-3-phosphate dehydrogenase (NAD(P)+) (phosphorylating): GFS33_00760.
Step 7: 3-Phospho-D-glyceroyl phosphate <=> 3-Phospho-D-glycerate. ATP + 3-Phospho-D-glycerate <=> ADP + 3-Phospho-D-glyceroyl phosphate (R01512, EC 2.7.2.3). Catalysed by phosphoglycerate kinase: pgk (GFS33_00755).
Step 8: 3-Phospho-D-glycerate <=> 2-Phospho-D-glycerate. 2-Phospho-D-glycerate <=> 3-Phospho-D-glycerate (R01518, EC 5.4.2.11, 5.4.2.12). Catalysed by 2,3-bisphosphoglycerate-dependent phosphoglycerate mutase: GFS33_07000; 2,3-bisphosphoglycerate-independent phosphoglycerate mutase: GFS33_01295.
Step 9: 2-Phospho-D-glycerate <=> Phosphoenolpyruvate. Reaction R00658. No gene is listed for this step.
Step 10: Phosphoenolpyruvate => Pyruvate. ATP + Pyruvate <=> ADP + Phosphoenolpyruvate (R00200, EC 2.7.1.40). Catalysed by pyruvate kinase: pyk (GFS33_12395).

Pentose phosphate pathway, non-oxidative phase, fructose-6P => ribose-5P (module M00007, partly present):
Step 1: D-Fructose 6-phosphate + D-Glyceraldehyde 3-phosphate <=> D-Erythrose 4-phosphate + D-Xylulose 5-phosphate (R01067, EC 2.2.1.1). Catalysed by transketolase: GFS33_01895, GFS33_01900.
Step 2: D-Erythrose 4-phosphate + D-Fructose 6-phosphate <=> Sedoheptulose 7-phosphate + D-Glyceraldehyde 3-phosphate. Reaction R08575. No gene is listed for this step.
Step 3: Sedoheptulose 7-phosphate + D-Glyceraldehyde 3-phosphate <=> D-Ribose 5-phosphate + D-Xylulose 5-phosphate (R01641, EC 2.2.1.1). Catalysed by transketolase: GFS33_01895, GFS33_01900.
Step 4: D-Xylulose 5-phosphate <=> D-Ribulose 5-phosphate. Reaction R01529. No gene is listed for this step.
Step 5: D-Ribulose 5-phosphate <=> D-Ribose 5-phosphate. Reaction R01056 (rpiA), as in step 3 of module M00580.

Further reactions:
  (R)-3-Hydroxybutanoyl-CoA <=> Crotonoyl-CoA. (R)-3-Hydroxybutanoyl-CoA <=> Crotonoyl-CoA + H2O (R03027, EC 4.2.1.55). Catalysed by 3-hydroxybutyryl-CoA dehydratase: GFS33_11590.
  (2S)-Ethylmalonyl-CoA <=> (2R)-Ethylmalonyl-CoA (R09979, EC 5.1.99.1). Catalysed by methylmalonyl-CoA/ethylmalonyl-CoA epimerase: mce.
  D-Fructose 1,6-bisphosphate => D-Fructose 6-phosphate. D-Fructose 1,6-bisphosphate + H2O <=> D-Fructose 6-phosphate + Orthophosphate (R00762, EC 3.1.3.11). Catalysed by fructose 1,6-bisphosphate aldolase/phosphatase: GFS33_01975.
  D-Erythrose 4-phosphate + Glycerone phosphate => Sedoheptulose 1,7-bisphosphate. Sedoheptulose 1,7-bisphosphate <=> Glycerone phosphate + D-Erythrose 4-phosphate (R01829, EC 4.1.2.13). Catalysed by fructose-bisphosphate aldolase, class I: GFS33_03465.
  Succinyl-CoA <=> 2-Oxoglutarate. 2 Reduced ferredoxin + Succinyl-CoA + CO2 + 2 H+ <=> 2 Oxidized ferredoxin + 2-Oxoglutarate + CoA (R01197, EC 1.2.7.11, 1.2.7.3). Catalysed by 2-oxoglutarate/2-oxoacid ferredoxin oxidoreductase subunit alpha: GFS33_05220; 2-oxoglutarate/2-oxoacid ferredoxin oxidoreductase subunit beta: GFS33_05215.
  Glycine => L-Serine. 5,10-Methylenetetrahydrofolate + Glycine + H2O <=> Tetrahydrofolate + L-Serine (R00945, EC 2.1.2.1). Catalysed by glycine hydroxymethyltransferase: GFS33_00770.
  D-Glycerate => 2-Phospho-D-glycerate. D-Glycerate + ATP <=> 2-Phospho-D-glycerate + ADP (R08572, EC 2.7.1.165). Catalysed by glycerate 2-kinase: GFS33_00195.
  (S)-Malate <=> Pyruvate. (S)-Malate + NAD+ <=> Pyruvate + CO2 + NADH + H+ (R00214, EC 1.1.1.38). Catalysed by malate dehydrogenase (oxaloacetate-decarboxylating): GFS33_04980.
  Coenzyme M 7-mercaptoheptanoylthreonine-phosphate heterodisulfide => Coenzyme B + Coenzyme M. Coenzyme B + Coenzyme M + 2 Oxidized ferredoxin <=> Coenzyme M 7-mercaptoheptanoylthreonine-phosphate heterodisulfide + 2 Reduced ferredoxin + 2 H+ (R11931, EC 1.8.7.3). Catalysed by heterodisulfide reductase subunit A2: GFS33_11695; heterodisulfide reductase subunit B2: GFS33_11680, GFS33_11700; heterodisulfide reductase subunit C2: GFS33_11685, GFS33_11705.
  Coenzyme M 7-mercaptoheptanoylthreonine-phosphate heterodisulfide => Coenzyme B + Coenzyme M. Coenzyme B + Coenzyme M + 2 Coenzyme F420 + 2 Reduced ferredoxin + 2 H+ <=> Coenzyme M 7-mercaptoheptanoylthreonine-phosphate heterodisulfide + 2 Reduced coenzyme F420 + 2 Oxidized ferredoxin (R11928, EC 1.8.98.4). Catalysed by heterodisulfide reductase subunit A2: GFS33_11695; heterodisulfide reductase subunit B2: GFS33_11680, GFS33_11700; heterodisulfide reductase subunit C2: GFS33_11685, GFS33_11705.
  Coenzyme M 7-mercaptoheptanoylthreonine-phosphate heterodisulfide => Coenzyme B + Coenzyme M. Coenzyme B + Coenzyme M + 2 Reduced ferredoxin + 2 H+ <=> Coenzyme M 7-mercaptoheptanoylthreonine-phosphate heterodisulfide + 2 Oxidized ferredoxin + 2 Hydrogen (R11943, EC 1.8.98.5). Catalysed by heterodisulfide reductase subunit A2: GFS33_11695; heterodisulfide reductase subunit B2: GFS33_11680, GFS33_11700; heterodisulfide reductase subunit C2: GFS33_11685, GFS33_11705.
  Coenzyme M 7-mercaptoheptanoylthreonine-phosphate heterodisulfide => Coenzyme B + Coenzyme M. Coenzyme B + Coenzyme M + 2 Reduced ferredoxin + 2 CO2 + 2 H+ <=> Coenzyme M 7-mercaptoheptanoylthreonine-phosphate heterodisulfide + 2 Oxidized ferredoxin + 2 Formate (R11944, EC 1.8.98.6). Catalysed by heterodisulfide reductase subunit A2: GFS33_11695; heterodisulfide reductase subunit B2: GFS33_11680, GFS33_11700; heterodisulfide reductase subunit C2: GFS33_11685, GFS33_11705.
  Acetate => Acetyl-CoA. ATP + Acetate + CoA <=> AMP + Diphosphate + Acetyl-CoA (R00235, EC 6.2.1.1). Catalysed by acetyl-CoA synthetase: acs (GFS33_05025), GFS33_06900, GFS33_09660, GFS33_09680, GFS33_11095, GFS33_11145, GFS33_11235, GFS33_11280.
  Propanoyl-CoA => Propenoyl-CoA. Electron-transferring flavoprotein + Propanoyl-CoA <=> Reduced electron-transferring flavoprotein + Propenoyl-CoA (R04432, EC 1.3.8.1). Catalysed by butyryl-CoA dehydrogenase: GFS33_04330.
  3-Oxopropanoate => Acetyl-CoA. 3-Oxopropanoate + CoA + NAD+ <=> Acetyl-CoA + CO2 + NADH + H+ (R00705, EC 1.2.1.18, 1.2.1.27). Catalysed by malonate-semialdehyde dehydrogenase (acetylating) / methylmalonate-semialdehyde dehydrogenase: mmsA (GFS33_07740).
  3-Oxopropanoate => Acetyl-CoA. 3-Oxopropanoate + CoA + NADP+ <=> Acetyl-CoA + CO2 + NADPH + H+ (R00706, EC 1.2.1.18). Catalysed by malonate-semialdehyde dehydrogenase (acetylating) / methylmalonate-semialdehyde dehydrogenase: mmsA.
  3-Phospho-D-glycerate => 3-Phosphonooxypyruvate. 3-Phospho-D-glycerate + NAD+ <=> 3-Phosphonooxypyruvate + NADH + H+ (R01513, EC 1.1.1.95). Catalysed by D-3-phosphoglycerate dehydrogenase / 2-oxoglutarate reductase: GFS33_12780.
  D-Ribose 5-phosphate <=> 5-Phospho-alpha-D-ribose 1-diphosphate. ATP + D-Ribose 5-phosphate <=> AMP + 5-Phospho-alpha-D-ribose 1-diphosphate (R01049, EC 2.7.6.1). Catalysed by ribose-phosphate pyrophosphokinase: prs (GFS33_12115).
  2-Oxoglutarate <=> L-Glutamate. L-Glutamate + NADP+ + H2O <=> 2-Oxoglutarate + Ammonia + NADPH + H+ (R00248, EC 1.4.1.3). Catalysed by glutamate dehydrogenase (NAD(P)+): GFS33_11160.
  (Z)-But-2-ene-1,2,3-tricarboxylate <=> (2S,3R)-3-Hydroxybutane-1,2,3-tricarboxylate. (2S,3R)-3-Hydroxybutane-1,2,3-tricarboxylate <=> (Z)-But-2-ene-1,2,3-tricarboxylate + H2O (R04425, EC 4.2.1.99). Catalysed by aconitate hydratase A / 2-methylisocitrate dehydratase: acnA.
  Pyruvate => Acetyl-CoA. Pyruvate + CoA + NAD+ <=> Acetyl-CoA + CO2 + NADH + H+ (R00209, EC 1.2.1.104). Catalysed by dihydrolipoyl dehydrogenase: GFS33_09770, GFS33_11725; pyruvate dehydrogenase E2 component (dihydrolipoyllysine-residue acetyltransferase): GFS33_09750.
  Butanoyl-CoA => Crotonoyl-CoA. Butanoyl-CoA + FAD <=> FADH2 + Crotonoyl-CoA (R01175, EC 1.3.8.1). Catalysed by butyryl-CoA dehydrogenase: GFS33_04330.
  2-Oxoglutarate => Succinyl-CoA. 2-Oxoglutarate + CoA + NAD+ <=> Succinyl-CoA + CO2 + NADH + H+ (R08549, EC 1.2.1.105). Catalysed by dihydrolipoyl dehydrogenase: GFS33_09770, GFS33_11725.
  alpha-D-Glucose 6-phosphate <=> beta-D-Fructose 6-phosphate (R02740, EC 5.3.1.9). Catalysed by glucose/mannose-6-phosphate isomerase: GFS33_09220.
  L-Serine => Ammonia + Pyruvate. L-Serine <=> Pyruvate + Ammonia (R00220, EC 4.3.1.19). Catalysed by threonine dehydratase: GFS33_02190.
  Formate => CO2. Formate + NAD+ <=> H+ + CO2 + NADH (R00519, EC 1.17.1.9). Catalysed by formate dehydrogenase major subunit: GFS33_05180.
  Links beta-D-Glucose and D-Glucono-1,5-lactone. beta-D-Glucose + NAD+ <=> D-Glucono-1,5-lactone + NADH + H+ (R01520, EC 1.1.1.47). Catalysed by glucose 1-dehydrogenase: GFS33_05945.
  Links beta-D-Glucose and D-Glucono-1,5-lactone. beta-D-Glucose + NADP+ <=> D-Glucono-1,5-lactone + NADPH + H+ (R01521, EC 1.1.1.47). Catalysed by glucose 1-dehydrogenase: GFS33_05945.
  D-Glucose + NADP+ <=> D-Glucono-1,5-lactone + NADPH + H+ (R07147, EC 1.1.1.359). Catalysed by aldose 1-dehydrogenase [NAD(P)+]: GFS33_03555, GFS33_04540.

Other genes on the map:
  prpB (GFS33_06335): methylisocitrate lyase [K03417; EC 4.1.3.30]

Modules complete in this genome:
  Non-phosphorylative Entner-Doudoroff pathway, gluconate/galactonate => glycerate (M00309)
  Citrate cycle, first carbon oxidation, oxaloacetate => 2-oxoglutarate (M00010)
  Glyoxylate cycle (M00012)
  PRPP biosynthesis, ribose-5P => PRPP (M00005)
  Hydroxypropionate-hydroxybutylate cycle (M00375)
  Propanoyl-CoA metabolism, propanoyl-CoA => succinyl-CoA (M00741)
  Glycine cleavage system (M00621)
  Semi-phosphorylative Entner-Doudoroff pathway, gluconate/galactonate => glycerate-3P (M00633)
  Pentose phosphate pathway, archaea, fructose-6P => ribose-5P (M00580)
  CAM (Crassulacean acid metabolism), dark (M00168)
  Pyruvate oxidation, pyruvate => acetyl-CoA (M00307)
